Pathway: Two-component system - Jeotgalibaca sp. MA1X17-3
KEGG pathway jem02020
Organism: Jeotgalibaca sp. MA1X17-3 (Prokaryotes > Bacteria > Bacilli > Jeotgalibaca)
Derived from the reference map by orthology, which does not show that the pathway is active here.
Class: Environmental Information Processing > Signal transduction

Two-component signal transduction systems enable bacteria to sense, respond, and adapt to changes in their environment or in their intracellular state. Each two-component system consists of a sensor protein-histidine kinase (HK) and a response regulator (RR). In the prototypical two-component pathway, the sensor HK phosphorylates its own conserved His residue in response to a signal(s) in the environment. Subsequently, the phosphoryl group of HK is transferred onto a specific Asp residue on the RR. The activated RR can then effect changes in cellular physiology, often by regulating gene expression. Two-component pathways thus often enable cells to sense and respond to stimuli by inducing changes in transcription.

[Interactions and regulation (reference wiring, genes placed by orthology)]
Key: -> activation, -| inhibition, => induced expression, =| repressed expression, --- binding, -+- dissociation, ..> indirect effect, -/- lost interaction, ... state change.
Orthophosphate is linked to LZ578_11145 [phoR] (relation type not given)
LZ578_11145 [phoR] -> LZ578_11150 [phoB1] (phosphorylation)
Bacitracin/Ramoplanin A2/Vancomycin is linked to LZ578_08375 [liaS] (relation type not given)
LZ578_08375 [liaS] -> LZ578_08370 [liaR] (phosphorylation)
LZ578_08370 [liaR] => LZ578_08375 [liaS]; LZ578_08370 [liaR]
walK -> yycF (phosphorylation)
LZ578_07630 [arlS] -> LZ578_07635 [arlR] (phosphorylation)

[Genes]
LZ578_11145: cell wall metabolism sensor histidine kinase WalK [K07636; EC 2.7.13.3]
LZ578_11150: response regulator transcription factor [K07658]
LZ578_11115: phosphate ABC transporter substrate-binding protein PstS family protein [K02040]
LZ578_11140: PstS family phosphate ABC transporter substrate-binding protein [K02040]
LZ578_04895: tripartite tricarboxylate transporter permease [K07793]
LZ578_07425: response regulator transcription factor [K07775]
walK (LZ578_02015): cell wall metabolism sensor histidine kinase WalK [K07652; EC 2.7.13.3]
yycF (LZ578_02010): response regulator YycF [K07668]
dnaA (LZ578_01120): chromosomal replication initiator protein DnaA [K02313]
LZ578_10865: M15 family metallopeptidase [K07260; EC 3.4.17.14]
LZ578_07630: HAMP domain-containing histidine kinase [K18940; EC 2.7.13.3]
LZ578_07635: response regulator transcription factor [K18941]
LZ578_05955: NAD-dependent malic enzyme [K00027; EC 1.1.1.38]
LZ578_08375: sensor histidine kinase [K11617; EC 2.7.13.3]
LZ578_08370: response regulator transcription factor [K11618]
glnA (LZ578_00865): type I glutamate--ammonia ligase [K01915; EC 6.3.1.2]
LZ578_10020: response regulator [K07720]
